Transport in Chromobacterium violaceum ATCC 12472
Subsystem of KBase model GCF_000007705.1, a genome-scale metabolic model of Chromobacterium violaceum ATCC 12472. It holds 76 reactions and 64 genes.
The model file names no subsystems; reactions are grouped by the subsystem or pathway that their identifiers have in BiGG, VMH, KEGG or MetaCyc, so a group may be only a fragment of its pathway.

1. ADNt2r (rxn05318_c0)
   H+ [extracellular space] + Adenosine [extracellular space] <-> H+ [cytosol] + Adenosine [cytosol]
   Genes: CV_RS09960

2. Transport of dicarboxylates, extracellular (rxn05561_c0), EC 2.A.56.-.-
   H+ [extracellular space] + Fumarate [extracellular space] <-> H+ [cytosol] + Fumarate [cytosol]
   Genes: CV_RS04475 and CV_RS06700

3. Transport of succinate, extracellular (rxn05654_c0), EC 2.A.56.-.-
   Succinate [extracellular space] + H+ [extracellular space] <-> Succinate [cytosol] + H+ [cytosol]
   Genes: CV_RS04475 and CV_RS06700

4. L-methionine R-oxide transport via ABC system (rxn05614_c0)
   H2O [cytosol] + ATP [cytosol] + L-methionine R-oxide [extracellular space] -> ADP [cytosol] + Phosphate [cytosol] + H+ [cytosol] + L-methionine R-oxide [cytosol]
   Genes: CV_RS11235 and CV_RS11240

5. Lead (Pb+2) ABC transporter (rxn10344_c0)
   H2O [cytosol] + ATP [cytosol] + Pb [cytosol] -> ADP [cytosol] + Phosphate [cytosol] + H+ [cytosol] + Pb [extracellular space]
   Genes: CV_RS05670 and CV_RS06130 and CV_RS15855 and CV_RS13465

6. arsenobetaine transport in via proton symport (rxn05505_c0)
   H+ [extracellular space] + ARSENOBETAINE [extracellular space] <-> H+ [cytosol] + ARSENOBETAINE [cytosol]
   Genes: CV_RS21355

7. oligopeptide-transporting ATPase (rxn05542_c0), EC 3.6.3.23, 3.A.1.5.-
   H2O [cytosol] + ATP [cytosol] + L-alanylglycine [extracellular space] -> ADP [cytosol] + Phosphate [cytosol] + H+ [cytosol] + L-alanylglycine [cytosol]
   Genes: oppF or (CV_RS13160 and CV_RS21475 and CV_RS09660) or (CV_RS16900 and CV_RS09650 and CV_RS05375 and CV_RS19500) or (CV_RS21485 and CV_RS03925 and CV_RS05790)

8. deoxyuridine transport in via proton symport (rxn09685_c0)
   H+ [extracellular space] + Deoxyuridine [extracellular space] <-> H+ [cytosol] + Deoxyuridine [cytosol]
   Genes: CV_RS09960

9. Dipeptide transport via ABC system (ala-thr) (rxn05545_c0), EC 3.A.1.5.-
   H2O [cytosol] + ATP [cytosol] + ala-L-Thr-L [extracellular space] -> ADP [cytosol] + Phosphate [cytosol] + H+ [cytosol] + ala-L-Thr-L [cytosol]
   Genes: oppF or (CV_RS13160 and CV_RS21475 and CV_RS09660) or (CV_RS16900 and CV_RS09650 and CV_RS05375 and CV_RS19500) or (CV_RS21485 and CV_RS03925 and CV_RS05790)

10. phosphate ABC transporter permease protein (rxn11268_c0)
   PPi [cytosol] + H+ [cytosol] -> PPi [extracellular space] + H+ [extracellular space]
   Genes: CV_RS04550

11. Dipeptide transport via ABC system (ala-glu) (rxn05541_c0), EC 3.A.1.5.-
   H2O [cytosol] + ATP [cytosol] + ala-L-glu-L [extracellular space] -> ADP [cytosol] + Phosphate [cytosol] + H+ [cytosol] + ala-L-glu-L [cytosol]
   Genes: oppF or (CV_RS13160 and CV_RS21475 and CV_RS09660) or (CV_RS16900 and CV_RS09650 and CV_RS05375 and CV_RS19500) or (CV_RS21485 and CV_RS03925 and CV_RS05790)

12. salicin transport via PEP:Pyr PTS (rxn05647_c0)
   Phosphoenolpyruvate [cytosol] + Salicin [extracellular space] <-> Pyruvate [cytosol] + Salicin-6P [cytosol]
   Genes: ptsP and ptsP and ptsP and ptsP and ptsP

13. INSt2r (rxn05316_c0)
   H+ [extracellular space] + Inosine [extracellular space] <-> H+ [cytosol] + Inosine [cytosol]
   Genes: CV_RS09960

14. Transport of cytidine, extracellular (rxn05198_c0)
   H+ [extracellular space] + Cytidine [extracellular space] <-> H+ [cytosol] + Cytidine [cytosol]
   Genes: CV_RS09960

15. glycerol-3-phosphate transport in via proton symport (rxn05578_c0)
   H+ [extracellular space] + Glycerol-3-phosphate [extracellular space] <-> H+ [cytosol] + Glycerol-3-phosphate [cytosol]
   Genes: glpT

16. Transport of thymidine, extracellular (rxn05200_c0)
   H+ [extracellular space] + Thymidine [extracellular space] <-> H+ [cytosol] + Thymidine [cytosol]
   Genes: CV_RS09960

17. oligopeptide-transporting ATPase (rxn05539_c0), EC 3.6.3.23, 3.A.1.5.-
   H2O [cytosol] + ATP [cytosol] + Cys-Gly [extracellular space] -> ADP [cytosol] + Phosphate [cytosol] + H+ [cytosol] + Cys-Gly [cytosol]
   Genes: oppF or (CV_RS13160 and CV_RS21475 and CV_RS09660) or (CV_RS16900 and CV_RS09650 and CV_RS05375 and CV_RS19500) or (CV_RS21485 and CV_RS03925 and CV_RS05790)

18. Ammonia transport via diffusion (rxn05466_c0)
   NH3 [extracellular space] <-> NH3 [cytosol]
   Genes: CV_RS19840

19. oligopeptide-transporting ATPase (rxn05535_c0), EC 3.6.3.23, 3.A.1.5.-
   H2O [cytosol] + ATP [cytosol] + Gly-Met [extracellular space] -> ADP [cytosol] + Phosphate [cytosol] + H+ [cytosol] + Gly-Met [cytosol]
   Genes: oppF or (CV_RS13160 and CV_RS21475 and CV_RS09660) or (CV_RS16900 and CV_RS09650 and CV_RS05375 and CV_RS19500) or (CV_RS21485 and CV_RS03925 and CV_RS05790)

20. cytochrome oxidase bo3 (ubiquinol-8: 2.5 protons) (rxn10113_c0)
   0.5 O2 [cytosol] + 2.5 H+ [cytosol] + Ubiquinol-8 [cytosol] -> H2O [cytosol] + 2.5 H+ [extracellular space] + Ubiquinone-8 [cytosol]
   Genes: cyoA or cyoC or cyoD or cyoB or (CV_RS18100 and CV_RS18095) or sdhC or (petA and CV_RS19860)

21. Transport of deoxyadenosine, extracellular (rxn05317_c0)
   H+ [extracellular space] + Deoxyadenosine [extracellular space] <-> H+ [cytosol] + Deoxyadenosine [cytosol]
   Genes: CV_RS09960

22. Hexadecanoate transport via proton symport (rxn10162_c0)
   H+ [extracellular space] + Palmitate [extracellular space] <-> H+ [cytosol] + Palmitate [cytosol]
   Genes: CV_RS13340 and CV_RS15625

23. oligopeptide-transporting ATPase (rxn05533_c0), EC 3.6.3.23, 3.A.1.5.-
   H2O [cytosol] + ATP [cytosol] + ala-L-asp-L [extracellular space] -> ADP [cytosol] + Phosphate [cytosol] + H+ [cytosol] + ala-L-asp-L [cytosol]
   Genes: oppF or (CV_RS13160 and CV_RS21475 and CV_RS09660) or (CV_RS09650 and CV_RS05375 and CV_RS16900 and CV_RS19500) or (CV_RS21485 and CV_RS03925 and CV_RS05790)

24. Transport of deoxycytidine, extracellular (rxn05205_c0)
   H+ [extracellular space] + Deoxycytidine [extracellular space] <-> H+ [cytosol] + Deoxycytidine [cytosol]
   Genes: CV_RS09960

25. Gly-Phe ABC transporters (rxn12850_c0), EC 3.A.1.5.-
   H2O [cytosol] + ATP [cytosol] + Gly-Phe [extracellular space] -> ADP [cytosol] + Phosphate [cytosol] + H+ [cytosol] + Gly-Phe [cytosol]
   Genes: oppF or (CV_RS13160 and CV_RS21475 and CV_RS09660) or (CV_RS16900 and CV_RS09650 and CV_RS05375 and CV_RS19500) or (CV_RS03925 and CV_RS21485 and CV_RS05790)

26. SERt2 (rxn05307_c0), EC 2.A.42.-.-
   L-Serine [extracellular space] + H+ [extracellular space] <-> L-Serine [cytosol] + H+ [cytosol]
   Genes: CV_RS06885

27. Gly-Cys ABC transporters (rxn12848_c0), EC 3.A.1.5.-
   H2O [cytosol] + ATP [cytosol] + Gly-Cys [extracellular space] -> ADP [cytosol] + Phosphate [cytosol] + H+ [cytosol] + Gly-Cys [cytosol]
   Genes: oppF or (CV_RS13160 and CV_RS21475 and CV_RS09660) or (CV_RS16900 and CV_RS09650 and CV_RS05375 and CV_RS19500) or (CV_RS03925 and CV_RS21485 and CV_RS05790)

28. deoxyguanosine transport in via proton symport (rxn09688_c0)
   H+ [extracellular space] + Deoxyguanosine [extracellular space] <-> H+ [cytosol] + Deoxyguanosine [cytosol]
   Genes: CV_RS09960

29. oligopeptide-transporting ATPase (rxn05547_c0), EC 3.6.3.23, 3.A.1.5.-
   H2O [cytosol] + ATP [cytosol] + Gly-Gln [extracellular space] -> ADP [cytosol] + Phosphate [cytosol] + H+ [cytosol] + Gly-Gln [cytosol]
   Genes: oppF or (CV_RS13160 and CV_RS21475 and CV_RS09660) or (CV_RS09650 and CV_RS05375 and CV_RS16900 and CV_RS19500) or (CV_RS21485 and CV_RS03925 and CV_RS05790)

30. allantoin transport in via proton symport (rxn05682_c0)
   H+ [extracellular space] + Allantoin [extracellular space] <-> H+ [cytosol] + Allantoin [cytosol]
   Genes: CV_RS12575

31. deoxyinosine transport in via proton symport (rxn09687_c0)
   H+ [extracellular space] + Deoxyinosine [extracellular space] <-> H+ [cytosol] + Deoxyinosine [cytosol]
   Genes: CV_RS09960

32. iron (III) dicitrate transport via ABC system (rxn05557_c0)
   H2O [cytosol] + ATP [cytosol] + 2 Citrate [extracellular space] + fe3 [extracellular space] -> ADP [cytosol] + Phosphate [cytosol] + H+ [cytosol] + 2 Citrate [cytosol] + fe3 [cytosol]
   Genes: CV_RS07260

33. ATP phosphohydrolase (vitamin B12-importing) (rxn05515_c0), EC 3.6.3.33
   H2O [cytosol] + ATP [cytosol] + Vitamin B12r [extracellular space] -> ADP [cytosol] + Phosphate [cytosol] + H+ [cytosol] + Vitamin B12r [cytosol]
   Genes: CV_RS00525 and CV_RS02450

34. cytosine transport in via proton symport (rxn05527_c0)
   H+ [extracellular space] + Cytosine [extracellular space] <-> H+ [cytosol] + Cytosine [cytosol]
   Genes: CV_RS12575

35. Thiamine transporter (rxn09657_c0)
   H+ [extracellular space] + Thiamin [extracellular space] <-> H+ [cytosol] + Thiamin [cytosol]
   Genes: CV_RS12575

36. monosaccharide-transporting ATPase (rxn05549_c0), EC 3.6.3.17
   H2O [cytosol] + ATP [cytosol] + Thyminose [extracellular space] -> ADP [cytosol] + Phosphate [cytosol] + H+ [cytosol] + Thyminose [cytosol]
   Genes: CV_RS14795 and CV_RS14805 and rbsD and CV_RS14810 and rbsB

37. Arsenate transporter (rxn05506_c0)
   Arsenate [cytosol] -> Arsenate [extracellular space]
   Genes: CV_RS01750

38. Inorganic phosphate transporter (rxn05312_c0), EC 2.A.20.-.-
   Phosphate [cytosol] + H+ [cytosol] -> Phosphate [extracellular space] + H+ [extracellular space]
   Genes: CV_RS04550

39. Alanine-Sodium symporter (rxn05215_c0)
   L-Alanine [extracellular space] + Na+ [extracellular space] <-> L-Alanine [cytosol] + Na+ [cytosol]
   Genes: CV_RS18060

40. ZN2t4 (rxn05315_c0)
   Zn2+ [cytosol] + H+ [extracellular space] + K+ [extracellular space] <-> Zn2+ [extracellular space] + H+ [cytosol] + K+ [cytosol]
   Genes: CV_RS18195

41. L-tryptophan transport in via proton symport (rxn05663_c0), EC 2.A.3.1.-
   L-Tryptophan [extracellular space] + H+ [extracellular space] <-> L-Tryptophan [cytosol] + H+ [cytosol]
   Genes: CV_RS21690

42. Gly-Try ABC transporters (rxn12851_c0), EC 3.A.1.5.-
   H2O [cytosol] + ATP [cytosol] + Gly-Tyr [extracellular space] -> ADP [cytosol] + Phosphate [cytosol] + H+ [cytosol] + Gly-Tyr [cytosol]
   Genes: oppF or (CV_RS13160 and CV_RS21475 and CV_RS09660) or (CV_RS16900 and CV_RS09650 and CV_RS05375 and CV_RS19500) or (CV_RS03925 and CV_RS21485 and CV_RS05790)

43. Glycine betaine transport via proton symport, reversible (rxn05579_c0), EC 2.A.1.6.-
   H+ [extracellular space] + BET [extracellular space] <-> H+ [cytosol] + BET [cytosol]
   Genes: CV_RS21355

44. Tetradecanoate transport via proton symport (rxn10163_c0)
   H+ [extracellular space] + Myristic acid [extracellular space] <-> H+ [cytosol] + Myristic acid [cytosol]
   Genes: CV_RS13340 and CV_RS15625

45. cobalt transport in/out via permease (no H+) (rxn10474_c0)
   Co2+ [cytosol] <-> Co2+ [extracellular space]
   Genes: corA

46. L-methionine S-oxide transport via ABC system (rxn05613_c0)
   H2O [cytosol] + ATP [cytosol] + L-Methionine S-oxide [extracellular space] -> ADP [cytosol] + Phosphate [cytosol] + H+ [cytosol] + L-Methionine S-oxide [cytosol]
   Genes: CV_RS11235 and CV_RS11240

47. chlorideion transport out via diffusion (rxn10473_c0)
   Cl- [cytosol] <-> Cl- [extracellular space]
   Genes: CV_RS17915 and CV_RS11870

48. oligopeptide-transporting ATPase (rxn05544_c0), EC 3.6.3.23, 3.A.1.5.-
   H2O [cytosol] + ATP [cytosol] + Ala-Leu [extracellular space] -> ADP [cytosol] + Phosphate [cytosol] + H+ [cytosol] + Ala-Leu [cytosol]
   Genes: oppF or (CV_RS13160 and CV_RS21475 and CV_RS09660) or (CV_RS16900 and CV_RS09650 and CV_RS05375 and CV_RS19500) or (CV_RS21485 and CV_RS03925 and CV_RS05790)

49. cadminum transport out via antiport (rxn05517_c0)
   H+ [extracellular space] + K+ [extracellular space] + Cd2+ [cytosol] <-> H+ [cytosol] + K+ [cytosol] + Cd2+ [extracellular space]
   Genes: CV_RS18195

50. ethanolamine transport in/out via proton symport (rxn05551_c0), EC 2.A.3.5.-
   H+ [extracellular space] + Aminoethanol [extracellular space] <-> H+ [cytosol] + Aminoethanol [cytosol]
   Genes: eat

51. oligopeptide-transporting ATPase (rxn05537_c0), EC 3.6.3.23
   H2O [cytosol] + ATP [cytosol] + gly-asp-L [extracellular space] -> ADP [cytosol] + Phosphate [cytosol] + H+ [cytosol] + gly-asp-L [cytosol]
   Genes: oppF or (CV_RS13160 and CV_RS21475 and CV_RS09660) or (CV_RS16900 and CV_RS09650 and CV_RS05375 and CV_RS19500) or (CV_RS03925 and CV_RS21485 and CV_RS05790)

52. Fe(III)dicitrate-ABC transport (rxn05189_c0), EC 3.6.3.34, 7.2.2.r
   H2O [cytosol] + ATP [cytosol] + Fe(III)dicitrate [extracellular space] -> ADP [cytosol] + Phosphate [cytosol] + H+ [cytosol] + Fe(III)dicitrate [cytosol]
   Genes: CV_RS07260

53. nitrate transport in via proton symport (rxn05627_c0)
   H+ [extracellular space] + Nitrate [extracellular space] <-> H+ [cytosol] + Nitrate [cytosol]
   Genes: CV_RS10935 and CV_RS22055 and CV_RS19335

54. Hypoxanthine ion-coupled transport (rxn05201_c0)
   H+ [extracellular space] + HYXN [extracellular space] <-> H+ [cytosol] + HYXN [cytosol]
   Genes: CV_RS18665

55. Dipeptide transport via ABC system (gly-pro-L) (rxn05538_c0), EC 3.A.1.5.-
   H2O [cytosol] + ATP [cytosol] + gly-pro-L [extracellular space] -> ADP [cytosol] + Phosphate [cytosol] + H+ [cytosol] + gly-pro-L [cytosol]
   Genes: oppF or (CV_RS13160 and CV_RS21475 and CV_RS09660) or (CV_RS16900 and CV_RS09650 and CV_RS05375 and CV_RS19500) or (CV_RS21485 and CV_RS03925 and CV_RS05790)

56. sulfate transport in via proton symport (rxn05651_c0), EC 2.A.53.-.-
   Sulfate [extracellular space] + H+ [extracellular space] <-> Sulfate [cytosol] + H+ [cytosol]
   Genes: CV_RS08440

57. cytochrome-c oxidase (H+/e- = 2) (rxn10043_c0), EC 1.9.3.1
   0.5 O2 [cytosol] + 6 H+ [cytosol] + 2 Cytochrome c2+ [cytosol] <-> H2O [cytosol] + 4 H+ [extracellular space] + 2 Cytochrome c3+ [cytosol]
   Genes: CV_RS02950 and coxB and ctaD

58. D-ribose transport out via ABC system (rxn05644_c0), EC 3.A.1.2.-
   H2O [cytosol] + ATP [cytosol] + D-Ribose [cytosol] -> ADP [cytosol] + Phosphate [cytosol] + H+ [cytosol] + D-Ribose [extracellular space]
   Genes: CV_RS14795 and CV_RS14805 and rbsD and CV_RS14810 and rbsB

59. Gly-Leu ABC transporters (rxn12849_c0), EC 3.A.1.5.-
   H2O [cytosol] + ATP [cytosol] + Gly-Leu [extracellular space] -> ADP [cytosol] + Phosphate [cytosol] + H+ [cytosol] + Gly-Leu [cytosol]
   Genes: oppF or (CV_RS13160 and CV_RS21475 and CV_RS09660) or (CV_RS09650 and CV_RS05375 and CV_RS16900 and CV_RS19500) or (CV_RS03925 and CV_RS21485 and CV_RS05790)

60. TYRt6 (rxn05301_c0), EC 2.A.3.1.-
   H+ [extracellular space] + L-Tyrosine [extracellular space] <-> H+ [cytosol] + L-Tyrosine [cytosol]
   Genes: CV_RS21690

61. O2 transport via diffusion (rxn05468_c0)
   O2 [extracellular space] <-> O2 [cytosol]

62. Vitamin ABC transport (rxn05187_c0)
   H2O [cytosol] + ATP [cytosol] + Vitamin B12 [extracellular space] -> ADP [cytosol] + Phosphate [cytosol] + H+ [cytosol] + Vitamin B12 [cytosol]
   Genes: CV_RS00525 and CV_RS02450

63. Dipeptide transport via ABC system (gly-glu) (rxn05534_c0)
   H2O [cytosol] + ATP [cytosol] + gly-glu-L [extracellular space] -> ADP [cytosol] + Phosphate [cytosol] + H+ [cytosol] + gly-glu-L [cytosol]
   Genes: oppF or (CV_RS13160 and CV_RS21475 and CV_RS09660) or (CV_RS09650 and CV_RS05375 and CV_RS16900 and CV_RS19500) or (CV_RS03925 and CV_RS21485 and CV_RS05790)

64. oligopeptide-transporting ATPase (rxn05540_c0), EC 3.6.3.23, 3.A.1.5.-
   H2O [cytosol] + ATP [cytosol] + Ala-Gln [extracellular space] -> ADP [cytosol] + Phosphate [cytosol] + H+ [cytosol] + Ala-Gln [cytosol]
   Genes: oppF or (CV_RS13160 and CV_RS21475 and CV_RS09660) or (CV_RS09650 and CV_RS05375 and CV_RS16900 and CV_RS19500) or (CV_RS03925 and CV_RS21485 and CV_RS05790)

65. Uracil permease (rxn05197_c0), EC 2.A.40.-.-
   H+ [extracellular space] + Uracil [extracellular space] <-> H+ [cytosol] + Uracil [cytosol]
   Genes: CV_RS12575 or CV_RS17940

66. Dipeptide transport via ABC system (met-ala) (rxn05536_c0), EC 3.A.1.5.-
   H2O [cytosol] + ATP [cytosol] + met-L-ala-L [extracellular space] -> ADP [cytosol] + Phosphate [cytosol] + H+ [cytosol] + met-L-ala-L [cytosol]
   Genes: oppF or (CV_RS13160 and CV_RS21475 and CV_RS09660) or (CV_RS09650 and CV_RS05375 and CV_RS16900 and CV_RS19500) or (CV_RS21485 and CV_RS03925 and CV_RS05790)

67. Dipeptide transport via ABC system (gly-asn) (rxn05546_c0), EC 3.A.1.5.-
   H2O [cytosol] + ATP [cytosol] + gly-asn-L [extracellular space] -> ADP [cytosol] + Phosphate [cytosol] + H+ [cytosol] + gly-asn-L [cytosol]
   Genes: oppF or (CV_RS13160 and CV_RS21475 and CV_RS09660) or (CV_RS16900 and CV_RS09650 and CV_RS05375 and CV_RS19500) or (CV_RS03925 and CV_RS21485 and CV_RS05790)

68. Octadecanoate transport via proton symport (rxn10161_c0)
   H+ [extracellular space] + ocdca [extracellular space] <-> H+ [cytosol] + ocdca [cytosol]
   Genes: CV_RS13340 and CV_RS15625

69. oligopeptide-transporting ATPase (rxn05543_c0), EC 3.6.3.23, 3.A.1.5.-
   H2O [cytosol] + ATP [cytosol] + Ala-His [extracellular space] -> ADP [cytosol] + Phosphate [cytosol] + H+ [cytosol] + Ala-His [cytosol]
   Genes: oppF or (CV_RS13160 and CV_RS21475 and CV_RS09660) or (CV_RS16900 and CV_RS09650 and CV_RS05375 and CV_RS19500) or (CV_RS03925 and CV_RS21485 and CV_RS05790)

70. PHEt6 (rxn05306_c0), EC 2.A.3.1.-
   L-Phenylalanine [extracellular space] + H+ [extracellular space] <-> L-Phenylalanine [cytosol] + H+ [cytosol]
   Genes: CV_RS21690

71. CO2 transporter via diffusion (rxn05467_c0)
   CO2 [extracellular space] <-> CO2 [cytosol]

72. transport of 4-hydroxybenzyl alcohol [extraorganism-cytosol](passive) (rxn12376_c0)
   4-Hydroxy-benzylalcohol [cytosol] -> 4-Hydroxy-benzylalcohol [extracellular space]

73. Copper transport via ABC system (rxn10481_c0)
   H2O [cytosol] + ATP [cytosol] + Cu2+ [extracellular space] -> ADP [cytosol] + Phosphate [cytosol] + Cu2+ [cytosol] + H+ [cytosol]
   Genes: CV_RS05670 and CV_RS15855 and CV_RS09970 and CV_RS06130 and CV_RS13465

74. Copper-transporting ATPase (rxn05528_c0), EC 3.6.3.-, 3.6.3.4, 3.A.3.-.-
   H2O [cytosol] + ATP [cytosol] + Cu2+ [cytosol] -> ADP [cytosol] + Phosphate [cytosol] + Cu2+ [extracellular space] + H+ [cytosol]
   Genes: CV_RS05670 and CV_RS15855 and CV_RS09970 and CV_RS06130 and CV_RS13465

75. Mg2+-importing ATPase (rxn10571_c0), EC 3.6.3.2, 7.2.2.m
   H2O [cytosol] + ATP [cytosol] + Mg [extracellular space] -> ADP [cytosol] + Phosphate [cytosol] + H+ [cytosol] + Mg [cytosol]

76. magnesium transport in/out via permease (no H+) (rxn05616_c0), EC 1.A.35.-.-
   Mg [cytosol] <-> Mg [extracellular space]
   Genes: corA

Genes: CV_RS09960, CV_RS04475, CV_RS06700, CV_RS11235, CV_RS11240, CV_RS05670, CV_RS06130, CV_RS15855, CV_RS13465, CV_RS21355, oppF, CV_RS13160, CV_RS21475, CV_RS09660, CV_RS16900, CV_RS09650, CV_RS05375, CV_RS19500, CV_RS21485, CV_RS03925, CV_RS05790, CV_RS04550, ptsP, CV_RS09970, glpT, CV_RS19840, cyoA, cyoC, cyoD, cyoB, CV_RS18100, CV_RS18095, sdhC, petA, CV_RS19860, CV_RS13340, CV_RS15625, CV_RS06885, CV_RS12575, CV_RS07260, CV_RS00525, CV_RS02450, CV_RS14795, CV_RS14805, rbsD, CV_RS14810, rbsB, CV_RS01750, CV_RS18060, CV_RS18195, CV_RS21690, corA, CV_RS17915, CV_RS11870, eat, CV_RS10935, CV_RS22055, CV_RS19335, CV_RS18665, CV_RS08440, CV_RS02950, coxB, ctaD, CV_RS17940